Purine metabolism in Leuconostoc mesenteroides subsp. mesenteroides J18
Subsystem of Path2Models BMID000000141927, a genome-scale metabolic model of Leuconostoc mesenteroides subsp. mesenteroides J18. It holds 67 reactions and 56 genes.
The model assigns no subsystems; reactions are grouped by the KEGG pathway of their KEGG reaction, so a group may be only a fragment of its pathway. Arrows are two-way because the pipeline did not curate directions.

- pyruvate + ATP <=> H(+) + ADP + phosphoenolpyruvate in the intracellular. ATP:pyruvate 2-O-phosphotransferase (EC 2.7.1.40), encoded by MI1_03560 or MI1_07050.
- H(+) + pyruvate + GTP <=> H(+) + GDP(2-) + phosphoenolpyruvate in the intracellular. GTP:pyruvate 2-O-phosphotransferase (EC 2.7.1.40), encoded by MI1_03560 or MI1_07050.
- thioredoxin + GDP(2-) <=> thioredoxin disulfide + H2O + dGDP in the intracellular. 2'-Deoxyguanosine 5'-diphosphate:oxidized-thioredoxin 2'-oxidoreductase (EC 1.17.4.1), encoded by MI1_01015 or MI1_01025.
- dGDP + ADP <=> ATP + dGMP(2-) in the intracellular. ATP:dGMP phosphotransferase (EC 2.7.4.12, 2.7.4.8), encoded by MI1_07390 or MI1_07970.
- H2O + dGTP(3-) <=> H(+) + diphosphate(3-) + dGMP(2-) in the intracellular. 2'-Deoxyguanosine 5'-triphosphate diphosphohydrolase (EC 3.5.4.25, 3.6.1.-, 3.6.1.19, 3.6.1.23, 3.6.1.55, 3.6.1.56), encoded by MI1_02755.
- H2O + L-glutamine zwitterion + 5-phosphoribosyl diphosphate <=> diphosphate(3-) + 5-phosphonato-D-ribosylaminium(1-) + L-glutamate in the intracellular. 5-phosphoribosylamine:diphosphate phospho-alpha-D-ribosyltransferase (glutamate-amidating) (EC 2.4.2.14), encoded by MI1_03310.
- H2O + 5'-xanthylate(2-) + ATP + L-glutamine zwitterion <=> 2 H(+) + diphosphate(3-) + GMP(3-) + AMP + L-glutamate in the intracellular. Xanthosine-5'-phosphate:L-glutamine amido-ligase (AMP-forming) (EC 6.3.4.1, 6.3.5.2), encoded by MI1_02935.
- H2O + ATP + L-glutamine zwitterion + N(2)-formyl-N(1)-(5-phospho-D-ribosyl)glycinamide(2-) <=> H(+) + 2-(Formamido)-N1-(5-prime-phosphoribosyl)acetamidine + ADP + L-glutamate + phosphate in the intracellular. 5'-Phosphoribosylformylglycinamide:L-glutamine amido-ligase (ADP-forming) (EC 6.3.5.3), encoded by MI1_03295 or MI1_03300 or MI1_03305.
- H(+) + ATP + 2-(Formamido)-N1-(5-prime-phosphoribosyl)acetamidine <=> H(+) + 5-amino-1-(5-phosphonato-D-ribosyl)imidazol-3-ium + ADP + phosphate in the intracellular. 2-(Formamido)-N1-(5-phosphoribosyl)acetamidine cyclo-ligase (ADP-forming) (EC 6.3.3.1), encoded by MI1_03315.
- 2 H(+) + 5-carboxylatoamino-1-(5-O-phosphonato-D-ribosyl)imidazole(3-) + ADP + phosphate <=> ATP + 5-amino-1-(5-phosphonato-D-ribosyl)imidazol-3-ium + bicarbonate in the intracellular. 5-amino-1-(5-phospho-D-ribosyl)imidazole:carbon-dioxide ligase (ADP-forming) (EC 6.3.4.18), encoded by MI1_03285.
- 2 H(+) + diphosphate(3-) + GMP(3-) + AMP <=> NH4(+) + 5'-xanthylate(2-) + ATP in the intracellular. Xanthosine-5'-phosphate:ammonia ligase (AMP-forming) (EC 6.3.4.1, 6.3.5.2), encoded by MI1_02935.
- 2 H(+) + H2O + allantoate <=> CO(2) + NH4(+) + (S)-2-ureidoglycine in the intracellular. allantoate amidinohydrolase (decarboxylating) (EC 3.5.3.9), encoded by MI1_05085.
- H(+) + H2O + 2'-deoxyadenosine <=> NH4(+) + 2'-deoxyinosine in the intracellular. Deoxyadenosine aminohydrolase (EC 3.5.4.17, 3.5.4.4), encoded by MI1_03730.
- hypoxanthine + 2-deoxy-alpha-D-ribose 1-phosphate(2-) <=> phosphate + 2'-deoxyinosine in the intracellular. Deoxyinosine:orthophosphate ribosyltransferase (EC 2.4.2.1, 2.4.2.4), encoded by MI1_RS09805 [MI1_09891].
- H(+) + H2O + adenosine <=> NH4(+) + inosine in the intracellular. Adenosine aminohydrolase (EC 3.5.4.4), encoded by MI1_03730.
- hypoxanthine + alpha-D-ribose 1-phosphate(2-) <=> inosine + phosphate in the intracellular. inosine:phosphate alpha-D-ribosyltransferase (EC 2.4.2.1, 2.4.2.15, 2.4.2.44), encoded by MI1_RS09805 [MI1_09891].
- H(+) + adenine + H2O <=> NH4(+) + hypoxanthine in the intracellular. Adenine aminohydrolase (EC 3.5.4.2), encoded by MI1_03105.
- hypoxanthine + 5-phosphoribosyl diphosphate <=> diphosphate(3-) + IMP(2-) in the intracellular. IMP:diphosphate phospho-D-ribosyltransferase (EC 2.4.2.8), encoded by MI1_01750 or MI1_06105.
- H(+) + IMP(2-) + L-aspartate(1-) + GTP <=> 2 H(+) + GDP(2-) + N(6)-(1,2-dicarboxylatoethyl)-AMP(4-) + phosphate in the intracellular. IMP:L-aspartate ligase (GDP-forming) (EC 6.3.4.4), encoded by MI1_06470.
- AMP + fumarate(2-) <=> N(6)-(1,2-dicarboxylatoethyl)-AMP(4-) in the intracellular. N6-(1,2-dicarboxyethyl)AMP AMP-lyase (fumarate-forming) (EC 4.3.2.2), encoded by MI1_06110.
- H(+) + GMP(3-) + ATP <=> GDP(2-) + ADP in the intracellular. ATP:GMP phosphotransferase (EC 2.7.4.8), encoded by MI1_07390 or MI1_07970.
- H(+) + GTP + ADP <=> ATP + GDP(2-) in the intracellular. ATP:GDP phosphotransferase (EC 2.7.4.6, 2.7.4.8), encoded by MI1_07050 or MI1_03560.
- H(+) + NADH(2-) + 5'-xanthylate(2-) <=> IMP(2-) + H2O + NAD(+) in the intracellular. IMP:NAD+ oxidoreductase (EC 1.1.1.205), encoded by MI1_02925.
- H2O + ITP(3-) <=> H(+) + diphosphate(3-) + IMP(2-) in the intracellular. Inosine 5'-triphosphate pyrophosphohydrolase (EC 3.6.1.-, 3.6.1.19, 3.6.1.8), encoded by MI1_02755.
- IMP(2-) + H2O <=> 5-formamido-1-(5-phospho-D-ribosyl)imidazole-4-carboxamide(2-) in the intracellular. IMP 1,2-hydrolase (decyclizing) (EC 2.1.2.3, 3.5.4.10), encoded by MI1_03325.
- 10-formyltetrahydrofolate(2-) + 5-amino-1-(5-phospho-D-ribosyl)imidazole-4-carboxamide(2-) <=> 5-formamido-1-(5-phospho-D-ribosyl)imidazole-4-carboxamide(2-) + (6S)-5,6,7,8-tetrahydrofolate in the intracellular. 10-Formyltetrahydrofolate:5'-phosphoribosyl-5-amino-4-imidazolecarboxamide formyltransferase (EC 2.1.2.3), encoded by MI1_03325 or MI1_03195 or MI1_03320.
- ATP + 5-amino-1-(5-phospho-D-ribosyl)imidazole-4-carboxamide(2-) + formate <=> 5-formamido-1-(5-phospho-D-ribosyl)imidazole-4-carboxamide(2-) + ADP + phosphate in the intracellular. 5-formaminoimidazole-4-carboxamide-1-beta-D-ribofuranosyl 5'-monophosphate synthetase (EC 6.3.4.-), encoded by MI1_03325.
- H(+) + N(2)-formyl-N(1)-(5-phospho-D-ribosyl)glycinamide(2-) + (6S)-5,6,7,8-tetrahydrofolate <=> 10-formyltetrahydrofolate(2-) + N(1)-(5-phospho-D-ribosyl)glycinamide(1-) in the intracellular. 10-Formyltetrahydrofolate:5'-phosphoribosylglycinamide formyltransferase (EC 2.1.2.2), encoded by MI1_03320 or MI1_03195 or MI1_03325.
- H(+) + N(1)-(5-phospho-D-ribosyl)glycinamide(1-) + ADP + phosphate <=> glycine + ATP + 5-phosphonato-D-ribosylaminium(1-) in the intracellular. 5-Phospho-D-ribosylamine:glycine ligase (ADP-forming) (EC 6.3.4.13), encoded by MI1_03190.
- hypoxanthine + D-ribose 5-phosphate <=> IMP(2-) + H2O in the intracellular. 5'-Inosinate phosphoribohydrolase (EC 3.2.2.12), encoded by MI1_01750 or MI1_06105.
- ATP + A 3'-phosphopolynucleotide <=> diphosphate(3-) + A 3'-phosphopolynucleotide in the intracellular. ATP:polynucleotide adenylyltransferase (EC 2.7.7.19, 2.7.7.48, 2.7.7.6), encoded by MI1_00880 or MI1_02280 or MI1_07385 or MI1_07945 or MI1_07950.
- A 3'-phosphopolynucleotide + GTP <=> diphosphate(3-) + A 3'-phosphopolynucleotide in the intracellular. GTP:RNA guanylyltransferase (DNA-directed) (EC 2.7.7.48, 2.7.7.6), encoded by MI1_00880 or MI1_02280 or MI1_07385 or MI1_07945 or MI1_07950.
- diphosphate(3-) + DNA <=> dATP + DNA in the intracellular. Deoxyadenosine 5'-triphosphate:DNA deoxynucleotidyltransferase (DNA-directed) (EC 2.7.7.7), encoded by MI1_00010 or MI1_01130 or MI1_01155 or MI1_03135 or MI1_03255 or MI1_03555 or MI1_06840 or MI1_07130.
- thioredoxin + ATP <=> thioredoxin disulfide + H2O + dATP in the intracellular. 2'-Deoxyadenosine 5'-triphosphate:oxydized-thioredoxin 2'-oxidoreductase (EC 1.17.4.2), encoded by MI1_06890.
- ATP + dADP <=> dATP + ADP in the intracellular. ATP:dADP phosphotransferase (EC 2.7.4.6), encoded by MI1_07050 or MI1_03560.
- pyruvate + dATP <=> H(+) + dADP + phosphoenolpyruvate in the intracellular. dATP:pyruvate 2-O-phosphotransferase (EC 2.7.1.40), encoded by MI1_03560 or MI1_07050.
- thioredoxin + ADP <=> thioredoxin disulfide + H2O + dADP in the intracellular. 2'-Deoxyadenosine 5'-diphosphate:oxidized-thioredoxin 2'-oxidoreductase (EC 1.17.4.1), encoded by MI1_01015 or MI1_01025.
- dADP + ADP <=> ATP + dAMP in the intracellular. ATP:dAMP phosphotransferase (EC 2.7.4.11, 2.7.4.3), encoded by MI1_00855.
- thioredoxin + GTP <=> thioredoxin disulfide + H2O + dGTP(3-) in the intracellular. 2'-Deoxyguanosine 5'-triphosphate:oxydized-thioredoxin 2'-oxidoreductase (EC 1.17.4.2), encoded by MI1_06890.
- H(+) + ATP + dGDP <=> dGTP(3-) + ADP in the intracellular. ATP:dGDP phosphotransferase (EC 2.7.4.6), encoded by MI1_07050 or MI1_03560.
- diphosphate(3-) + DNA <=> dGTP(3-) + DNA in the intracellular. Deoxyguanosine 5'-triphosphate:DNA deoxynucleotidyltransferase (DNA-directed) (EC 2.7.7.7), encoded by MI1_00010 or MI1_01130 or MI1_01155 or MI1_03135 or MI1_03255 or MI1_03555 or MI1_06840 or MI1_07130.
- pyruvate + dGTP(3-) <=> H(+) + dGDP + phosphoenolpyruvate in the intracellular. dGTP:pyruvate 2-O-phosphotransferase (EC 2.7.1.40), encoded by MI1_03560 or MI1_07050.
- adenine + 5-phosphoribosyl diphosphate <=> diphosphate(3-) + AMP in the intracellular. AMP:diphosphate phospho-D-ribosyltransferase (EC 2.4.2.7, 2.4.2.8), encoded by MI1_06530.
- 9H-xanthine + 5-phosphoribosyl diphosphate <=> diphosphate(3-) + 5'-xanthylate(2-) in the intracellular. XMP:pyrophosphate phosphoribosyltransferase (EC 2.4.2.22, 2.4.2.8), encoded by MI1_01750 or MI1_06105 or MI1_09055.
- guanine + 5-phosphoribosyl diphosphate <=> diphosphate(3-) + GMP(3-) in the intracellular. GMP:diphosphate 5-phospho-alpha-D-ribosyltransferase (EC 2.4.2.22, 2.4.2.7, 2.4.2.8), encoded by MI1_01750 or MI1_06105 or MI1_09055 or MI1_06530.
- H2O + GTP <=> H(+) + diphosphate(3-) + GMP(3-) in the intracellular. GTP diphosphohydrolase (diphosphate-forming) (EC 3.5.4.25, 3.6.1.19, 3.6.1.55, 3.6.1.8, 3.6.1.9), encoded by MI1_02755.
- H(+) + diphosphate(3-) + 5'-xanthylate(2-) <=> XTP(3-) + H2O in the intracellular. XTP pyrophosphohydrolase (EC 3.6.1.-, 3.6.1.19), encoded by MI1_02755.
- dITP + H2O <=> H(+) + diphosphate(3-) + dIMP in the intracellular. 2'-Deoxyinosine-5'-triphosphate pyrophosphohydrolase (EC 3.6.1.-, 3.6.1.19), encoded by MI1_02755.
- 5-phosphoribosyl diphosphate + 5-amino-4-imidazolecarboxyamide <=> diphosphate(3-) + 5-amino-1-(5-phospho-D-ribosyl)imidazole-4-carboxamide(2-) in the intracellular. 1-(5'-Phosphoribosyl)-5-amino-4-imidazolecarboxamide:pyrophosphate phosphoribosyltransferase (EC 2.4.2.7), encoded by MI1_06530.
- (2S)-2-[5-amino-1-(5-O-phosphonato-beta-D-ribosyl)imidazole-4-carboxamido]succinate <=> 5-amino-1-(5-phospho-D-ribosyl)imidazole-4-carboxamide(2-) + fumarate(2-) in the intracellular. 1-(5'-Phosphoribosyl)-5-amino-4-(N-succinocarboxamide)-imidazole AMP-lyase (EC 4.3.2.2), encoded by MI1_06110.
- H(+) + AMP + 5-phosphoribosyl diphosphate <=> ATP + D-ribose 5-phosphate in the intracellular. ATP:D-ribose-5-phosphate diphosphotransferase (EC 2.7.6.1), encoded by MI1_03175 or MI1_08520.
- alpha-D-ribose 1-phosphate(2-) <=> D-ribose 5-phosphate in the intracellular. D-Ribose 1,5-phosphomutase (EC 5.4.2.2, 5.4.2.7), encoded by MI1_RS09810 [MI1_09896] or MI1_02735.
- H2O + ADP-D-ribose <=> 2 H(+) + AMP + D-ribose 5-phosphate in the intracellular. ADP-ribose ribophosphohydrolase (EC 3.6.1.-, 3.6.1.13, 3.6.1.21, 3.6.1.53), encoded by MI1_03210.
- H(+) + (2S)-2-[5-amino-1-(5-O-phosphonato-beta-D-ribosyl)imidazole-4-carboxamido]succinate + ADP + phosphate <=> ATP + L-aspartate(1-) + 5-amino-1-(5-phosphonato-D-ribosyl)imidazole-4-carboxylate in the intracellular. 1-(5-Phosphoribosyl)-5-amino-4-carboxyimidazole:L-aspartate ligase (ADP-forming) (EC 6.3.2.6), encoded by MI1_03290.
- 5-amino-1-(5-phosphonato-D-ribosyl)imidazole-4-carboxylate <=> 5-carboxylatoamino-1-(5-O-phosphonato-D-ribosyl)imidazole(3-) in the intracellular. 5-carboxyamino-1-(5-phospho-D-ribosyl)imidazole carboxymutase (EC 5.4.99.18), encoded by MI1_03280.
- ATP + ADP <=> ATP + ADP in the intracellular. ATP:ADP phosphatransferase (EC 2.4.2.12, 2.7.4.6, 3.6.4.10), encoded by MI1_07050 or MI1_03560.
- AMP + ATP <=> 2 ADP in the intracellular. ATP:AMP phosphotransferase (EC 2.7.4.3), encoded by MI1_00855.
- H(+) + ATP + IDP <=> ITP(3-) + ADP in the intracellular. ATP:IDP phosphotransferase (EC 2.7.4.6), encoded by MI1_07050.
- adenosine + phosphate <=> adenine + alpha-D-ribose 1-phosphate(2-) in the intracellular. Adenosine:phosphate alpha-D-ribosyltransferase (EC 2.4.2.1, 2.4.2.28), encoded by MI1_RS09805 [MI1_09891].
- adenine + 2-deoxy-alpha-D-ribose 1-phosphate(2-) <=> 2'-deoxyadenosine + phosphate in the intracellular. Deoxyadenosine:orthophosphate ribosyltransferase (EC 2.4.2.1, 2.4.2.4), encoded by MI1_RS09805 [MI1_09891].
- H2O + adenosine <=> adenine + beta-D-ribose in the intracellular. Adenosine ribohydrolase (EC 3.2.2.1, 3.2.2.7, 3.2.2.8), encoded by MI1_RS09805 [MI1_09891].
- 9H-xanthine + alpha-D-ribose 1-phosphate(2-) <=> xanthosine + phosphate in the intracellular. Xanthosine:orthophosphate ribosyltransferase (EC 2.4.2.-, 2.4.2.1), encoded by MI1_RS09805 [MI1_09891].
- guanine + alpha-D-ribose 1-phosphate(2-) <=> guanosine + phosphate in the intracellular. guanosine:phosphate alpha-D-ribosyltransferase (EC 2.4.2.1, 2.4.2.15), encoded by MI1_RS09805 [MI1_09891].
- guanine + 2-deoxy-alpha-D-ribose 1-phosphate(2-) <=> 2'-deoxyguanosine + phosphate in the intracellular. Deoxyguanosine:orthophosphate ribosyltransferase (EC 2.4.2.1, 2.4.2.4), encoded by MI1_RS09805 [MI1_09891].
- 2 H(+) + guanosine 3',5'-bis(diphosphate) + phosphate <=> H(+) + guanosine 3'-diphosphate 5'-triphosphate + H2O in the intracellular. guanosine 3'-diphosphate 5'-triphosphate 5'-phosphohydrolase (EC 3.6.1.11, 3.6.1.40), encoded by MI1_00960 or MI1_00970 or MI1_01415.
- H(+) + AMP + guanosine 3'-diphosphate 5'-triphosphate <=> ATP + GTP in the intracellular. ATP:GTP 3'-diphosphotransferase (EC 2.7.6.5), encoded by MI1_03080 or MI1_05995.
- dIDP + ATP <=> dITP + ADP in the intracellular. ATP:dIDP phosphotransferase (EC 2.7.4.6), encoded by MI1_07050.

Genes: MI1_03560, MI1_07050, MI1_03175, MI1_08520, MI1_RS09810, MI1_02735, MI1_01015, MI1_01025, MI1_05085, MI1_03310, MI1_03190, MI1_03320, MI1_03195, MI1_03325, MI1_03315, MI1_06110, MI1_03290, MI1_00880, MI1_02280, MI1_07385, MI1_07945, MI1_07950, MI1_06890, MI1_00010, MI1_01130, MI1_01155, MI1_03135, MI1_03255, MI1_03555, MI1_06840, MI1_07130, MI1_00855, MI1_06470, MI1_06530, MI1_03730, MI1_RS09805, MI1_03105, MI1_02925, MI1_02935, MI1_01750, MI1_06105, MI1_09055, MI1_07390, MI1_07970, MI1_00960, MI1_00970, MI1_01415, MI1_03080, MI1_05995, MI1_03295, MI1_03300, MI1_03305, MI1_02755, MI1_03210, MI1_03285, MI1_03280